Glutamate metabolism in Helicobacter pylori OK113
Subsystem of AGORA2 Helicobacter pylori OK113, a genome-scale metabolic model of Helicobacter pylori OK113, version 2.01. It holds 7 reactions and 8 genes.
Reactions are grouped by the subsystem they have in other AGORA2 strains.

1. glutamate racemase, EC 5.1.1.3
   D-Glutamate <=> L-glutamate  (cytoplasm)
   Genes: 1248725.3.617.peg

2. ATP:L-glutamate 1-phosphotransferase
   ATP + L-glutamate + H+ <=> ADP + L-Glutamyl 1-phosphate  (cytoplasm)
   Genes: HPOK113_RS00310 or WP_015427292.1

3. Glutamine Synthetase, EC 6.3.1.2
   ATP + L-glutamate + Ammonium => ADP + L-glutamine + H+ + phosphate  (cytoplasm)
   Genes: 1248725.3.534_18.peg

4. Glutamate Decarboxylase, EC 4.1.1.15
   L-glutamate + H+ => 4-Aminobutanoate + CO2  (cytoplasm)
   Genes: HPOK113_RS05060 or WP_001158596.1

5. glutamate dehydrogenase (NADP), EC 1.4.1.4
   L-glutamate + H2O + NADP+ <=> 2-Oxoglutarate + H+ + NADPH + Ammonium  (cytoplasm)
   Genes: 1248725.3.1124_8.peg

6. 1-pyrroline-5-carboxylate dehydrogenase, EC 1.5.1.12
   1-Pyrroline-5-carboxylate + 2 H2O + NAD+ => L-glutamate + H+ + NADH  (cytoplasm)
   Genes: HPOK113_RS00365

7. 1-pyrroline-5-carboxylate dehydrogenase, EC 1.5.1.12
   L-Glutamate 5-semialdehyde + H2O + NAD+ => L-glutamate + 2 H+ + NADH  (cytoplasm)
   Genes: HPOK113_RS00365

Genes: HPOK113_RS00310, WP_015427292.1, 1248725.3.534_18.peg, HPOK113_RS05060, WP_001158596.1, 1248725.3.1124_8.peg, 1248725.3.617.peg, HPOK113_RS00365